Cardiolipin Biosynthesis CL(15:0/i-20:0/a-21:0/a-25:0) (SMP0205564)

Organism: Homo sapiens
Category: Metabolic

Reactions among these elements:
1. Dihydroxyacetone phosphate + NADH => Glycerol 3-phosphate + NAD; catalysed by Glycerol-3-phosphate dehydrogenase [NAD(+)], cytoplasmic (GPD1)
2. Pentadecanoyl-CoA + Glycerol 3-phosphate => Coenzyme A + LysoPA(15:0/0:0); catalysed by Glycerol-3-phosphate acyltransferase (GPAM), glycerol-3-phosphate acyltransferase

Proteins:
Glycerol-3-phosphate dehydrogenase [NAD(+)], cytoplasmic (GPD1, P21695); 1-Acyl-sn-glycerol-3-phosphate acyltransferase epsilon (AGPAT5, Q9NUQ2); Phosphatidate cytidylyltransferase 2 (CDS2, O95674); CDP-diacylglycerol--glycerol-3-phosphate 3-phosphatidyltransferase, mitochondrial (PGS1, Q32NB8); Phosphatidylglycerophosphatase and protein-tyrosine phosphatase 1 (PTPMT1, Q8WUK0); Cardiolipin synthase (CRLS1, Q9UJA2); Glycerol-3-phosphate acyltransferase

Genes in the diagram:
GPAM

Metabolites:
CDP-DG(a-21:0/a-25:0); Coenzyme A; Cytidine monophosphate; Cytidine triphosphate; Dihydroxyacetone phosphate; Glycerol 3-phosphate; Hydrogen Ion; Isoeicosanoyl-CoA; LysoPA(15:0/0:0); NAD; NADH; Pentadecanoyl-CoA; PG(16:0/16:0); Phosphate; Pyrophosphate; Water

Summary:
Cardiolipin (CL) is an important component of the inner mitochondrial membrane where it constitutes about 20% of the total lipid composition. It is essential for the optimal function of numerous enzymes that are involved in mitochondrial energy metabolism (Wikipedia). Cardiolipin biosynthesis occurs mainly in the mitochondria, but there also exists an alternative synthesis route for CDP-diacylglycerol that takes place in the endoplasmic reticulum. This second route may supplement this pathway. All membrane-localized enzymes are coloured dark green in the image. First, dihydroxyacetone phosphate (or glycerone phosphate) from glycolysis is used by the cytosolic enzyme glycerol-3-phosphate dehydrogenase [NAD(+)] to synthesize sn-glycerol 3-phosphate. Second, the mitochondrial outer membrane enzyme glycerol-3-phosphate acyltransferase esterifies an acyl-group to the sn-1 position of sn-glycerol 3-phosphate to form 1-acyl-sn-glycerol 3-phosphate (lysophosphatidic acid or LPA). Third, the enzyme 1-acyl-sn-glycerol-3-phosphate acyltransferase converts LPA into phosphatidic acid (PA or 1,2-diacyl-sn-glycerol 3-phosphate) by esterifying an acyl-group to the sn-2 position of the glycerol backbone. PA is then transferred to the inner mitochondrial membrane to continue cardiolipin synthesis. Fourth, magnesium-dependent phosphatidate cytidylyltransferase catalyzes the conversion of PA into CDP-diacylglycerol. Fifth, CDP-diacylglycerol--glycerol-3-phosphate 3-phosphatidyltransferase synthesizes phosphatidylglycerophosphate (PGP). Sixth, phosphatidylglycerophosphatase and protein-tyrosine phosphatase dephosphorylates PGP to form phosphatidylglycerol (PG). Last, cardiolipin synthase catalyzes the synthesis of cardiolipin by transferring a phosphatidyl group from a second CDP-diacylglycerol to PG. It requires a divalent metal cation cofactor.

References:
PMID 16678169, PMID 21173190, PMID 22409430, PMID 18238778, PMID 24549054, PMID 7772607, PMID 14702039, PMID 17974005